One subsystem of 1720300.0 (lanl/friendlyNets), a genome-scale metabolic model of Mediterraneibacter massiliensis: 18 reactions and 15 genes.
The model file names no subsystems; reactions are grouped by the subsystem or pathway that their identifiers have in BiGG, VMH, KEGG or MetaCyc, so a group may be only a fragment of its pathway.

- 2-Oxoglutarate + N-Acetylornithine <-> 2-Acetamido-5-oxopentanoate + L-Glutamate in the cytosol. N2-Acetyl-L-ornithine:2-oxoglutarate aminotransferase (EC 2.6.1.11), encoded by WP_059068892.1.
- L-Glutamate + ATP -> L-Glutamyl 5-phosphate + ADP in the cytosol. ATP:L-glutamate 5-phosphotransferase (EC 2.7.2.11), encoded by WP_059068883.1.
- NADPH + H+ + L-Glutamyl 5-phosphate -> L-Glutamate5-semialdehyde + NADP + Phosphate in the cytosol. L-glutamate-5-semialdehyde:NADP+ 5-oxidoreductase (phosphorylating) (EC 1.2.1.41), encoded by WP_059068884.1.
- L-Glutamate5-semialdehyde -> H2O + H+ + 1-Pyrroline-5-carboxylate in the cytosol. L-glutamate 5-semialdehyde dehydratase (spontaneous), no gene assigned.
- NADP + L-Proline <-> 1-Pyrroline-5-carboxylate + NADPH + 2 H+ in the cytosol. L-Proline:NADP+ 5-oxidoreductase (EC 1.5.1.2), encoded by WP_059066635.1.
- NAD + L-Proline <-> NADH + 2 H+ + 1-Pyrroline-5-carboxylate in the cytosol. L-Proline:NAD+ 5-oxidoreductase (EC 1.5.1.2), encoded by WP_059066635.1.
- Acetyl-CoA + L-Glutamate -> N-Acetyl-L-glutamate + CoA + H+ in the cytosol. Acetyl-CoA:L-glutamate N-acetyltransferase (EC 2.3.1.1), encoded by WP_059068889.1.
- N-Acetylornithine + L-Glutamate <-> Ornithine + N-Acetyl-L-glutamate in the cytosol. N2-Acetyl-L-ornithine:L-glutamate N-acetyltransferase (EC 2.3.1.35), encoded by WP_059068889.1.
- Ornithine -> NH3 + L-Proline in the cytosol. L-ornithine ammonia-lyase (cyclizing; L-proline-forming) (EC 4.3.1.12), encoded by WP_059068578.1 or WP_059068248.1.
- L-Proline <-> D-Proline in the cytosol. proline racemase (EC 5.1.1.4), encoded by WP_059067828.1.
- 5-Aminopentanoate + Lipoate <-> D-Proline + Dihydrolipoate in the cytosol. 5-Aminopentanoate:lipoate oxidoreductase (cyclizing) (EC 1.21.4.1, 1.4.1.12), encoded by WP_059067832.1 or WP_059067832.1 or WP_082667501.1.
- H2O + N-Acetylornithine <-> Acetate + Ornithine in the cytosol. N2-Acetyl-L-ornithine amidohydrolase (EC 3.5.1.14, 3.5.1.16), encoded by WP_059066607.1.
- N-Acetyl-L-citrulline + H2O <-> Acetate + Citrulline in the cytosol. N-acetyl-L-citrulline amidohydrolase (EC 3.5.1.16), encoded by WP_059066607.1.
- Ornithine + Carbamoylphosphate -> Phosphate + H+ + Citrulline in the cytosol. Carbamoyl-phosphate:L-ornithine carbamoyltransferase (EC 2.1.3.3), encoded by WP_082667433.1.
- ATP + N-Acetyl-L-glutamate <-> n-acetylglutamyl-phosphate + ADP in the cytosol. ATP:N-acetyl-L-glutamate 5-phosphotransferase (EC 2.7.2.8), encoded by WP_059068890.1.
- NADPH + H+ + n-acetylglutamyl-phosphate -> NADP + Phosphate + 2-Acetamido-5-oxopentanoate in the cytosol. N-acetyl-L-glutamate-5-semialdehyde:NADP+ 5-oxidoreductase (phosphrylating) (EC 1.2.1.38), encoded by WP_059068885.1.
- 4-Aminobutanal + H2O + NADP -> GABA + NADPH + 2 H+ in the cytosol. 4-Aminobutyraldehyde:NAD+ oxidoreductase (EC 1.2.1.3), encoded by WP_059066517.1.
- H2O + NAD + 4-Aminobutanal -> NADH + 2 H+ + GABA in the cytosol. 4-aminobutanal:NAD+ 1-oxidoreductase (EC 1.2.1.-, 1.2.1.19, 1.2.1.3), encoded by WP_059066517.1.

Genes: WP_059068883.1, WP_059068889.1, WP_059068578.1, WP_059068248.1, WP_059068892.1, WP_059068890.1, WP_059066635.1, WP_059066607.1, WP_059066517.1, WP_059067832.1, WP_082667501.1, WP_059068884.1, WP_059068885.1, WP_082667433.1, WP_059067828.1

Subsystem: Arginine and proline metabolism